Pathway: Pyruvate metabolism - Halomonas sp. MS1
KEGG pathway hams00620
Organism: Halomonas sp. MS1 (Prokaryotes > Bacteria > other Gammaproteobacteria > Halomonas)
Genes are placed on KEGG's reference pathway by orthology. The organism may not use every step.
Only part of this genome's gene assignments is listed here.
Class: Metabolism > Carbohydrate metabolism

## Pyruvate oxidation, pyruvate => acetyl-CoA (module M00307, complete in this genome)
1. Pyruvate + Thiamin diphosphate => 2-(alpha-Hydroxyethyl)thiamine diphosphate. Pyruvate + Thiamin diphosphate <=> 2-(alpha-Hydroxyethyl)thiamine diphosphate + CO2 (R00014, EC 1.2.4.1). Catalysed by pyruvate dehydrogenase E1 component: aceE (NF683_02805), aceE (NF683_14360).
2. 2-(alpha-Hydroxyethyl)thiamine diphosphate + Enzyme N6-(lipoyl)lysine <=> [Dihydrolipoyllysine-residue acetyltransferase] S-acetyldihydrolipoyllysine + Thiamin diphosphate (R03270, EC 1.2.4.1). Catalysed by pyruvate dehydrogenase E1 component: aceE.
3. [Dihydrolipoyllysine-residue acetyltransferase] S-acetyldihydrolipoyllysine <=> Acetyl-CoA + Enzyme N6-(dihydrolipoyl)lysine. Acetyl-CoA + Enzyme N6-(dihydrolipoyl)lysine <=> CoA + [Dihydrolipoyllysine-residue acetyltransferase] S-acetyldihydrolipoyllysine (R02569, EC 2.3.1.12). Catalysed by pyruvate dehydrogenase E2 component (dihydrolipoyllysine-residue acetyltransferase): aceF (NF683_02800), aceF (NF683_14355).
  Alternative to steps 1-3: Pyruvate => Acetyl-CoA. Pyruvate + CoA + NAD+ <=> Acetyl-CoA + CO2 + NADH + H+ (R00209, EC 1.2.1.104). Catalysed by pyruvate dehydrogenase E1 component: aceE; dihydrolipoyl dehydrogenase: lpdA (NF683_12755); pyruvate dehydrogenase E2 component (dihydrolipoyllysine-residue acetyltransferase): aceF.
4. Enzyme N6-(dihydrolipoyl)lysine <=> Enzyme N6-(lipoyl)lysine. Enzyme N6-(dihydrolipoyl)lysine + NAD+ <=> Enzyme N6-(lipoyl)lysine + NADH + H+ (R07618, EC 1.8.1.4). Catalysed by dihydrolipoyl dehydrogenase: lpdA.

## Further reactions
  Phosphoenolpyruvate => Oxaloacetate. Orthophosphate + Oxaloacetate <=> H2O + Phosphoenolpyruvate + CO2 (R00345, EC 4.1.1.31). Catalysed by phosphoenolpyruvate carboxylase: ppc (NF683_19020).
  Acetyl phosphate <=> Acetate. ATP + Acetate <=> ADP + Acetyl phosphate (R00315, EC 2.7.2.1). Catalysed by acetate kinase: NF683_18080.
  Pyruvate <=> Phosphoenolpyruvate. ATP + Pyruvate + H2O <=> AMP + Phosphoenolpyruvate + Orthophosphate (R00199, EC 2.7.9.2). Catalysed by pyruvate, water dikinase: ppsA (NF683_16305).
  Phosphoenolpyruvate => Pyruvate. ATP + Pyruvate <=> ADP + Phosphoenolpyruvate (R00200, EC 2.7.1.40). Catalysed by pyruvate kinase: pyk (NF683_02530), pyk (NF683_14435).
  Acetyl phosphate => Acetate. Acetyl phosphate + H2O <=> Acetate + Orthophosphate (R00317, EC 3.6.1.7). Catalysed by acylphosphatase: NF683_17205.
  Acetate <=> Acetyl adenylate. ATP + Acetate <=> Diphosphate + Acetyl adenylate (R00316, EC 6.2.1.1). Catalysed by acetyl-CoA synthetase: acs (NF683_02765), NF683_13995.
  Acetyl adenylate <=> Acetyl-CoA. Acetyl adenylate + CoA <=> AMP + Acetyl-CoA (R00236, EC 6.2.1.1). Catalysed by acetyl-CoA synthetase: acs, NF683_13995.
  Acetyl-CoA => (S)-Malate. (S)-Malate + CoA <=> Acetyl-CoA + H2O + Glyoxylate (R00472, EC 2.3.3.9). Catalysed by malate synthase: NF683_06330.
  Acetyl-CoA => Malonyl-CoA. ATP + Acetyl-CoA + HCO3- <=> ADP + Orthophosphate + Malonyl-CoA (R00742, EC 6.4.1.2). Catalysed by acetyl-CoA carboxylase, biotin carboxylase subunit: accC (NF683_03850); acetyl-CoA carboxylase carboxyl transferase subunit beta: accD (NF683_16060).
  (R)-Lactate <=> Pyruvate. (R)-Lactate + NAD+ <=> Pyruvate + NADH + H+ (R00704, EC 1.1.1.28). Catalysed by D-lactate dehydrogenase: NF683_06360.
  Phosphoenolpyruvate => Pyruvate. Nucleoside triphosphate + Pyruvate <=> NDP + Phosphoenolpyruvate (R02320, EC 2.7.1.40). Catalysed by pyruvate kinase: pyk.
  (S)-Malate <=> Fumarate. (S)-Malate <=> Fumarate + H2O (R01082, EC 4.2.1.2). Catalysed by fumarate hydratase, class I: NF683_17230.
  Ethanol <=> Acetaldehyde. Ethanol + NAD+ <=> Acetaldehyde + NADH + H+ (R00754, EC 1.1.1.1). Catalysed by alcohol dehydrogenase, propanol-preferring: adhP (NF683_02435).
  (R)-S-Lactoylglutathione => (R)-Lactate. (R)-S-Lactoylglutathione + H2O <=> Glutathione + (R)-Lactate (R01736, EC 3.1.2.6). Catalysed by hydroxyacylglutathione hydrolase: gloB (NF683_16755).
  Methylglyoxal => Pyruvate. Methylglyoxal + NAD+ + H2O <=> Pyruvate + NADH + H+ (R00203, EC 1.2.1.22). Catalysed by lactaldehyde dehydrogenase / glycolaldehyde dehydrogenase: aldA (NF683_11825).
  (S)-Lactaldehyde => (S)-Lactate. (S)-Lactaldehyde + NAD+ + H2O <=> (S)-Lactate + NADH + H+ (R01446, EC 1.2.1.22). Catalysed by lactaldehyde dehydrogenase / glycolaldehyde dehydrogenase: aldA.
  (R)-S-Lactoylglutathione <=> Methylglyoxal. (R)-S-Lactoylglutathione <=> Glutathione + Methylglyoxal (R02530, EC 4.4.1.5). Catalysed by lactoylglutathione lyase: gloA (NF683_08235), gloA (NF683_10045).

## Modules complete in this genome
  Phosphate acetyltransferase-acetate kinase pathway, acetyl-CoA => acetate (M00579)
  Pyruvate oxidation, pyruvate => acetyl-CoA (M00307)
